One subsystem of Core_model_1_0_0_alpha (Subasree514/Flux_Simulations), a genome-scale metabolic model of an organism or community that the file does not name: 60 reactions.

- H+ + UTP + GLC-1-P ⇌ PPi + UDP_GLUCOSE in the plastid. GLUC1PURIDYLTRANS-RXN:UTP--glucose-1-phosphate uridylyltransferase (EC 2.7.7.9), no gene assigned.
- UDP_GLUCOSE + Sulfite + H+ → H2O + UDP-SULFOQUINOVOSE in the plastid. RXN-1223:UDP-sulfoquinovose synthase (EC 3.13.1.1), no gene assigned.
- 1,2-Diacyl-sn-glycerol + UDP-SULFOQUINOVOSE → UDP + H+ + SULFOQUINOVOSYLDIACYLGLYCEROL in the plastid. RXN-1224:UDP-sulfoquinovose synthase (EC 2.4.1.-), no gene assigned.
- Acetoacetyl_ACPs + H+ + NADPH → NADP + Beta 3 hydroxybutyryl ACPs in the plastid. RXN-9514:3-oxoacyl-[acyl-carrier protein] reductase (EC 1.1.1.100), no gene assigned.
- Beta 3 hydroxybutyryl ACPs ⇌ Crotonyl_ACPs + H2O in the plastid. 4.2.1.58-RXN:Crotonoyl-[acyl-carrier protein] hydratase, no gene assigned.
- H+ + NADH + Crotonyl_ACPs → Butanoyl_ACPs + NAD in the plastid. RXN-9657:Enoyl-[acyl-carrier protein] reductase (NADH) (EC 1.3.1.9), no gene assigned.
- MALONYL_ACP + Butanoyl_ACPs → ACP + CARBON-DIOXIDE + 3 oxo hexanoyl ACPs in the plastid. RXN-9516:3-oxoacyl-[acyl-carrier protein] synthase (EC 2.3.1.41), no gene assigned.
- H+ + NADPH + 3 oxo hexanoyl ACPs → NADP + R 3 hydroxyhexanoyl ACPs in the plastid. RXN-9518:3-oxoacyl-[acyl-carrier protein] reductase (EC 1.1.1.100), no gene assigned.
- R 3 hydroxyhexanoyl ACPs → H2O + Hex 2 enoyl ACPs in the plastid. RXN-9520:3-hydroxydecanoyl-[acyl-carrier protein] dehydratase (EC 4.2.1.59), no gene assigned.
- H+ + Hex 2 enoyl ACPs + NADH → Hexanoyl_ACPs + NAD in the plastid. RXN-9658:Enoyl-[acyl-carrier protein] reductase (NADPH, B-specific) (EC 1.3.1.9), no gene assigned.
- MALONYL_ACP + Hexanoyl_ACPs → CARBON-DIOXIDE + ACP + 3 Oxo octanoyl ACPs in the plastid. RXN-9523:3-oxoacyl-[acyl-carrier protein] synthase (EC 2.3.1.41), no gene assigned.
- H+ + NADPH + 3 Oxo octanoyl ACPs → NADP + 3 Hydroxy octanoyl ACPs in the plastid. RXN-9524:3-oxoacyl-[acyl-carrier protein] reductase (EC 1.1.1.100), no gene assigned.
- 3 Hydroxy octanoyl ACPs → 2 Octenoyl ACPs + H2O in the plastid. 4.2.1.59-RXN:3-hydroxyoctanoyl-[acyl-carrier protein] dehydratase, no gene assigned.
- 2 Octenoyl ACPs + H+ + NADH → NAD + Octanoyl_ACPs in the plastid. RXN-9659:Enoyl-[acyl-carrier protein] reductase (NADPH, B-specific) (EC 1.3.1.9), no gene assigned.
- Octanoyl_ACPs + MALONYL_ACP → ACP + CARBON-DIOXIDE + 3 oxo decanoyl ACPs in the plastid. RXN-9527:3-oxoacyl-[acyl-carrier protein] synthase (EC 2.3.1.41), no gene assigned.
- 3 oxo decanoyl ACPs + H+ + NADPH → Beta hydroxydecanoyl ACPs + NADP in the plastid. RXN-9528:3-oxoacyl-[acyl-carrier protein] reductase (EC 1.1.1.100), no gene assigned.
- Beta hydroxydecanoyl ACPs → Trans D2 decenoyl ACPs + H2O in the plastid. RXN-9655:NIL (EC 4.2.1.59), no gene assigned.
- H+ + NADH + Trans D2 decenoyl ACPs → Decanoyl_ACPs + NAD in the plastid. RXN-9660:Enoyl-[acyl-carrier protein] reductase (NADPH, B-specific) (EC 1.3.1.9), no gene assigned.
- MALONYL_ACP + Decanoyl_ACPs → 3 oxo dodecanoyl ACPs + CARBON-DIOXIDE + ACP in the plastid. RXN-9531:3-oxoacyl-[acyl-carrier protein] synthase (EC 2.3.1.41), no gene assigned.
- 3 oxo dodecanoyl ACPs + H+ + NADPH → NADP + R 3 hydroxydodecanoyl ACPs in the plastid. RXN-9532:3-oxoacyl-[acyl-carrier protein] reductase (EC 1.1.1.100), no gene assigned.
- R 3 hydroxydodecanoyl ACPs → H2O + Dodec 2 enoyl ACPs in the plastid. RXN-9533:3-hydroxyoctanoyl-[acyl-carrier protein] dehydratase (EC 4.2.1.59), no gene assigned.
- H+ + Dodec 2 enoyl ACPs + NADH → NAD + Dodecanoyl_ACPs in the plastid. RXN-9661:Enoyl-[acyl-carrier protein] reductase (NADPH, B-specific) (EC 1.3.1.9), no gene assigned.
- MALONYL_ACP + Dodecanoyl_ACPs → 3 oxo myristoyl ACPs + ACP + CARBON-DIOXIDE in the plastid. RXN-9535:3-oxoacyl-[acyl-carrier protein] synthase (EC 2.3.1.41), no gene assigned.
- 3 oxo myristoyl ACPs + H+ + NADPH → R 3 hydroxymyristoyl ACPs + NADP in the plastid. RXN-9536:3-oxoacyl-[acyl-carrier protein] reductase (EC 1.1.1.100), no gene assigned.
- R 3 hydroxymyristoyl ACPs → H2O + Tetradec 2 enoyl ACPs in the plastid. RXN-9537:3-hydroxyoctanoyl-[acyl-carrier protein] dehydratase (EC 4.2.1.59), no gene assigned.
- Tetradec 2 enoyl ACPs + NADH + H+ → Myristoyl_ACPs + NAD in the plastid. RXN-9662:Enoyl-[acyl-carrier protein] reductase (NADPH, B-specific) (EC 1.3.1.9), no gene assigned.
- Myristoyl_ACPs + MALONYL_ACP → CARBON-DIOXIDE + ACP + 3 oxo palmitoyl ACPs in the plastid. RXN-9539:3-oxoacyl-[acyl-carrier protein] synthase (EC 2.3.1.41), no gene assigned.
- 3 oxo palmitoyl ACPs + H+ + NADPH → NADP + R 3 Hydroxypalmitoyl ACPs in the plastid. RXN-9540:3-oxoacyl-[acyl-carrier protein] reductase (EC 1.1.1.100), no gene assigned.
- R 3 Hydroxypalmitoyl ACPs → H2O + 2 Hexadecenoyl ACPs in the plastid. 4.2.1.61-RXN:a 3-hydroxypalmitoyl-[acyl-carrier protein] dehydratase, no gene assigned.
- 2 Hexadecenoyl ACPs + NADH + H+ → Palmitoyl_ACPs + NAD in the plastid. RXN-9663:Enoyl-[acyl-carrier protein] reductase (NADPH, B-specific) (EC 1.3.1.9), no gene assigned.
- Palmitoyl_ACPs + H2O → H+ + ACP + Palmitate in the plastid. RXN-9549:NIL (EC 3.1.2.14), no gene assigned.
- Palmitoyl_ACPs + MALONYL_ACP → CARBON-DIOXIDE + 3-oxo-stearoyl-ACPs + ACP in the plastid. RXN-9632:3-ketoacyl-[acp] synthase (EC 2.3.1.41), no gene assigned.
- H+ + 3-oxo-stearoyl-ACPs + NADPH → NADP + R-3-hydroxystearoyl-ACPs in the plastid. RXN-9633:3-oxoacyl-[acyl-carrier-protein] reductase (EC 1.1.1.100), no gene assigned.
- R-3-hydroxystearoyl-ACPs → Octadec-2-enoyl-ACPs + H2O in the plastid. RXN-9634:3-hydroxyacyl-[acyl-carrier-protein] dehydratase (EC 4.2.1.59), no gene assigned.
- H+ + Octadec-2-enoyl-ACPs + NADH → NAD + Stearoyl-ACPs in the plastid. RXN-9635:Octadec-2-enoyl-ACP reductase [NADH] (EC 1.3.1.9), no gene assigned.
- H+ + MALONYL-COA + Stearoyl-ACPs → 3-oxo-arachidoyl-ACPs + CO-A + CARBON-DIOXIDE in the plastid. RXN1G-368:3-ketoacyl-[acp] synthase (EC 2.3.1.41), no gene assigned.
- 3-oxo-arachidoyl-ACPs + H+ + NADPH → NADP + R-3-hydroxyarachidoyl-ACPs in the plastid. RXN1G-349:3-oxoacyl-[acyl-carrier-protein] reductase (EC 1.1.1.100), no gene assigned.
- R-3-hydroxyarachidoyl-ACPs → trans-delta2-arachidoyl-ACPs + H2O in the plastid. RXN1G-320:3-hydroxyacyl-[acyl-carrier-protein] dehydratase (EC 4.2.1.59), no gene assigned.
- H+ + NADH + trans-delta2-arachidoyl-ACPs → NAD + Arachidoyl-ACPs in the plastid. RXN1G-395:Trans-delta-2-arachidoyl ACP reductase [NADH] (EC 1.3.1.9), no gene assigned.
- 2 Reduced_ferredoxins + Arachidoyl-ACPs + OXYGEN-MOLECULE + 2 H+ → 2 Oxidized_ferredoxins + Eicosenoyl-ACP + 2 H2O in the plastid. Arachidoyl-ACP desaturase, no gene assigned.
- H2O + Eicosenoyl-ACP → H+ + ACP + (9Z)-icos-9-enoate in the plastid. gadoleic acid biosynthesis (EC 3.1.2.14), no gene assigned.
- H+ + Arachidoyl-ACPs + MALONYL-COA → CARBON-DIOXIDE + 3-oxo-behenoyl-ACPs + CO-A in the plastid. RXN1G-445:3-ketoacyl-[acp] synthase (EC 2.3.1.41), no gene assigned.
- 3-oxo-behenoyl-ACPs + H+ + NADPH → R-3-hydroxybehenoyl-ACPs + NADP in the plastid. RXN1G-469:3-oxoacyl-[acyl-carrier-protein] reductase (EC 1.1.1.100), no gene assigned.
- R-3-hydroxybehenoyl-ACPs → trans-delta2-behenoyl-ACPs + H2O in the plastid. RXN1G-363:3-hydroxyacyl-[acyl-carrier-protein] dehydratase (EC 4.2.1.59), no gene assigned.
- trans-delta2-behenoyl-ACPs + H+ + NADH → NAD + Behenoyl-ACPs in the plastid. RXN1G-488:Trans-delta-2-behenoyl ACP reductase [NADH] (EC 1.3.1.9), no gene assigned.
- H2O + Behenoyl-ACPs → DOCOSANOATE + H+ + ACP in the plastid. docosanoate biosynthesis (EC 3.1.2.14), no gene assigned.
- H2O + Arachidoyl-ACPs → H+ + ACP + ARACHIDIC_ACID in the plastid. arachidate biosynthesis (EC 3.1.2.14), no gene assigned.
- Stearoyl-ACPs + 2 Reduced_ferredoxins + OXYGEN-MOLECULE + 2 H+ → 2 Oxidized_ferredoxins + Oleoyl-ACPs + 2 H2O in the plastid. RXN-7903:stearoyl-ACP desaturase, no gene assigned.
- Oleoyl-ACPs + H2O → H+ + ACP + oleate in the plastid. 3.1.2.14-RXN:Oleoyl-ACP hydrolase, no gene assigned.
- Oleoyl-ACPs + 2 Reduced_ferredoxins + OXYGEN-MOLECULE + 2 H+ → Octadecadienoyl-ACP + 2 Oxidized_ferredoxins + 2 H2O in the plastid. Oleoyl-ACP desaturase, no gene assigned.
- Octadecadienoyl-ACP + 2 Reduced_ferredoxins + OXYGEN-MOLECULE + 2 H+ → Octadecatrienoyl-ACP + 2 Oxidized_ferredoxins + 2 H2O in the plastid. Octadecadienoyl-ACP desaturase, no gene assigned.
- Octadecatrienoyl-ACP + H2O → H+ + ACP + LINOLENIC_ACID in the plastid. Octadecatrienoyl-ACP hydrolase (EC 3.1.2.14), no gene assigned.
- Octadecadienoyl-ACP + H2O → H+ + ACP + Octadecadienoate in the plastid. Octadecadienoyl-ACP hydrolase (EC 3.1.2.14), no gene assigned.
- H2O + Stearoyl-ACPs → H+ + ACP + STEARIC-ACID in the plastid. RXN-9548:stearoyl ACP hydrolase (EC 3.1.2.14), no gene assigned.
- Palmitoyl_ACPs + 2 Reduced_ferredoxins + OXYGEN-MOLECULE + 2 H+ → Palmitoleoyl-ACP + 2 Oxidized_ferredoxins + 2 H2O in the plastid. palmitoyl-ACP desaturase, no gene assigned.
- H2O + Palmitoleoyl-ACP → H+ + ACP + palmitoleate in the plastid. hexadecenoate_biosynthesis_p (EC 3.1.2.14), no gene assigned.
- Palmitoleoyl-ACP + 2 Reduced_ferredoxins + OXYGEN-MOLECULE + 2 H+ → 2 Oxidized_ferredoxins + hexadecadienoate ACP + 2 H2O in the plastid. palmitoleoyl-ACP desaturase, no gene assigned.
- hexadecadienoate ACP + 2 Reduced_ferredoxins + OXYGEN-MOLECULE + 2 H+ → hexadecatrienoate ACP + 2 Oxidized_ferredoxins + 2 H2O in the plastid. hexadecadienoate ACP desaturase, no gene assigned.
- H2O + hexadecatrienoate ACP → H+ + ACP + (7Z,10Z,13Z)-hexadeca-7,10,13-trienoate in the plastid. hexadecatrienoate biosynthesis (EC 3.1.2.14), no gene assigned.
- hexadecadienoate ACP + H2O → H+ + ACP + (9Z,12E)-hexadeca-9,12-dienoate in the plastid. hexadecadienoate biosynthesis (EC 3.1.2.14), no gene assigned.

Subsystem: fattyacidbiosynthesis